One subsystem of AGORA2 Blautia nov ERR2221279, a genome-scale metabolic model of Blautia nov ERR2221279, version 2.01: 8 reactions and 11 genes.

1. Erythrose 4-phosphate dehydrogenase, EC 1.2.1.72
   D-Erythrose 4-phosphate + H2O + NAD+ <-> 4-Phospho-D-erythronate + 2 H+ + NADH  (cytosol)
   Genes: ERR2221279.contigs.RAST.CDS.5772

2. Pyridoxine biosynthesis glutamine amidotransferase, EC 2.4.2.-
   Glyceraldehyde 3-phosphate + L-glutamine + D-ribulose 5-phosphate(2-) -> L-glutamate + 3 H2O + H+ + phosphate + Pyridoxal 5-phosphate  (cytosol)
   Genes: ERR2221279.contigs.RAST.CDS.1721 or ERR2221279.contigs.RAST.CDS.1722

3. O-Phospho-4-hydroxy-L-threonine:2-oxoglutarate aminotransferase, EC 2.6.1.52
   L-glutamate + 2-Oxo-3-hydroxy-4-phosphobutanoate <-> 2-Oxoglutarate + O-Phospho-4-hydroxy-L-threonine  (cytosol)
   Genes: ERR2221279.contigs.RAST.CDS.1843 or ERR2221279.contigs.RAST.CDS.3042

4. 4-Hydroxy-L-threonine synthase, EC 4.2.3.1
   H2O + O-Phospho-4-hydroxy-L-threonine -> 4-Hydroxy-L-threonine + phosphate  (cytosol)
   Genes: ERR2221279.contigs.RAST.CDS.4175 or ERR2221279.contigs.RAST.CDS.92

5. NAD-dependent threonine 4-phosphate dehydrogenase, EC 1.1.1.262
   NAD+ + O-Phospho-4-hydroxy-L-threonine <-> 2-Amino-3-oxo-4-phosphonooxybutyrate + H+ + NADH  (cytosol)
   Genes: ERR2221279.contigs.RAST.CDS.5144

6. Pyridoxamine Kinase, EC 2.7.1.35
   ATP + Pyridoxamine -> ADP + H+ + Pyridoxamine 5-phosphate  (cytosol)
   Genes: ERR2221279.contigs.RAST.CDS.2128 or ERR2221279.contigs.RAST.CDS.5670 or ERR2221279.contigs.RAST.CDS.2153

7. Pyridoxal Kinase, EC 2.7.1.35
   ATP + Pyridoxal -> ADP + H+ + Pyridoxal 5-phosphate  (cytosol)
   Genes: ERR2221279.contigs.RAST.CDS.5670 or ERR2221279.contigs.RAST.CDS.2128 or ERR2221279.contigs.RAST.CDS.2153

8. Pyridoxine Kinase, EC 2.7.1.35
   ATP + Pyridoxine -> ADP + H+ + Pyridoxine 5-phosphate  (cytosol)
   Genes: ERR2221279.contigs.RAST.CDS.2128 or ERR2221279.contigs.RAST.CDS.5670 or ERR2221279.contigs.RAST.CDS.2153

Subsystem: Vitamin B6 metabolism